Chloroalkane and chloroalkene degradation in Dorea longicatena 2 (metagenomic species pangenome msp_0530)
Subsystem of Gut microbiome atlas model msp_0530, a genome-scale metabolic model of Dorea longicatena 2 (metagenomic species pangenome msp_0530). It holds 9 reactions.
The model file names no subsystems; reactions are grouped by the subsystem or pathway that their identifiers have in BiGG, VMH, KEGG or MetaCyc, so a group may be only a fragment of its pathway.

1. 1,2-Dichloroethane halidohydrolase (rxn03596), EC 3.8.1.5
   H2O + Dutch liquid ⇌ H+ + Cl- + 2-Chloroethanol  (cytosol)

2. trans-1,3-Dichloropropene chlorohydrolase (rxn03668), EC 3.8.1.5
   H2O + trans-1,3-Dichloropropene ⇌ H+ + Cl- + trans-3-Chloro-2-propene-1-ol  (cytosol)

3. cis-1,3-Dichloropropene chlorohydrolase (rxn03669), EC 3.8.1.5
   H2O + cis-1,3-Dichloropropene ⇌ H+ + Cl- + cis-3-Chloro-2-propene-1-ol  (cytosol)

4. cis-3-Chloro-2-propene-1-ol:NAD+ oxidoreductase (rxn14089), EC 1.1.1.1
   NAD + cis-3-Chloro-2-propene-1-ol ⇌ NADH + H+ + cis-3-Chloroallyl aldehyde  (cytosol)

5. rxn06890, EC 1.2.1.3
   H2O + cis-3-Chloroallyl aldehyde → 3 H+ + cis-3-Chloroacrylic acid  (cytosol)

6. trans-3-Chloro-2-propene-1-ol:NAD+ oxidoreductase (rxn14054), EC 1.1.1.1
   NAD + trans-3-Chloro-2-propene-1-ol ⇌ NADH + H+ + 3-Chloroallyl aldehyde  (cytosol)

7. rxn03552, EC 1.2.1.3
   H2O + 3-Chloroallyl aldehyde → 3 H+ + trans-3-Chloroacrylic acid  (cytosol)

8. Chloroacetaldehyde:NAD+ oxidoreductase (rxn03598), EC 1.2.1.3
   H2O + NAD + 2-Chloroethanal → NADH + 2 H+ + Chloroacetic acid  (cytosol)

9. rxn06926, EC 1.18.6.1
   H2O + ATP + H+ + Ethyne + Reducedferredoxin ⇌ ADP + Phosphate + Ethylene + Oxidizedferredoxin  (cytosol)